Citric acid cycle in Bacillus mycoides CER057
Subsystem of AGORA2 Bacillus mycoides CER057, a genome-scale metabolic model of Bacillus mycoides CER057, version 2.01. It holds 25 reactions and 33 genes.

- Citrate <=> cis-Aconitate + H2O in the cytosol. aconitase (half-reaction A, Citrate hydro-lyase) (EC 4.2.1.3), encoded by (IEW_RS16575 or WP_002128503.1) and IEW_RS16575. MetaNetX MNXR443.
- cis-Aconitate + H2O <=> Isocitrate in the cytosol. aconitase (half-reaction B, Isocitrate hydro-lyase) (EC 4.2.1.3), encoded by IEW_RS16575 and (WP_002128503.1 or IEW_RS16575). MetaNetX MNXR30609.
- Isocitrate + NAD+ => 2-Oxoglutarate + CO2 + NADH in the cytosol. isocitrate dehydrogenase NAD irreversible, no gene assigned.
- CO2 + Reduced ferredoxin + Succinyl-CoA <=> 2-Oxoglutarate + CoA + Oxidized ferredoxin + H+ in the cytosol. 2-oxoglutarate synthase (rev) (EC 1.2.7.3), encoded by 1053198.3.3606_15.peg or 1053198.3.3607_14.peg. MetaNetX MNXR84838.
- 2-Oxoglutarate + H+ + Thiamine diphosphate => 3-Carboxy-1-hydroxypropyl-ThPP + CO2 in the cytosol. 2-oxoglutarate dehydrogenase (EC 1.2.4.2), encoded by 1053198.3.1094_12.peg or 1053198.3.1095_11.peg. MetaNetX MNXR70375.
- 3-Carboxy-1-hydroxypropyl-ThPP + lipoamide <=> S-Succinyldihydrolipoamide + Thiamine diphosphate in the cytosol. 3-Carboxy-1-hydroxypropyl-ThPP:lipoamide (EC 1.2.4.2), encoded by 1053198.3.1094_12.peg or 1053198.3.1095_11.peg. MetaNetX MNXR79613.
- Isocitrate + NADP+ => 2-Oxoglutarate + CO2 + NADPH in the cytosol. Isocitrate Dehydrogenase (NADP) (EC 1.1.1.42), encoded by 1053198.3.4476_7.peg.
- Isocitrate => glyoxylate + Succinate in the cytosol. Isocitrate lyase (EC 4.1.3.1), encoded by 1053198.3.963_41.peg. MetaNetX MNXR31733.
- FAD + Succinate => FADH2 + Fumarate in the cytosol. succinate dehydrogenase, encoded by IEW_RS21350 and (WP_002015286.1 or IEW_RS21360) and (WP_002034228.1 or IEW_RS21355).
- Fumarate + Ubiquinol-8 => Ubiquinone-8 + Succinate in the cytosol. fumarate reductase (EC 1.3.99.1), no gene assigned.
- Ubiquinone-8 + Succinate => Fumarate + Ubiquinol-8 in the cytosol. succinate dehydrogenase (irreversible) (EC 1.3.5.2), encoded by 1053198.3.4396_28.peg or 1053198.3.4397_27.peg or 1053198.3.4398_32.peg. MetaNetX MNXR69008.
- Fumarate + H2O <=> L-malate in the cytosol. Fumarase (EC 4.2.1.2), encoded by 1053198.3.1596_36.peg or 1053198.3.335_34.peg. Rhea 12463; KEGG R01082; MetaNetX MNXR99705.
- FAD + L-malate => FADH2 + Oxaloacetate in the cytosol. (S)-Malate:FAD oxidoreductase, irreversible, encoded by IEW_RS13570 or WP_002127892.1.
- L-malate + NAD+ <=> H+ + NADH + Oxaloacetate in the cytosol. Malate Dehydrogenase (EC 1.1.1.299, 1.1.1.37), encoded by 1053198.3.4475_38.peg. Rhea 21435; KEGG R00342; MetaNetX MNXR101439.
- ITP(3-) + Oxaloacetate => CO2 + IDP(3-) + Phosphoenolpyruvate in the cytosol. ITP oxaloacetate carboxy lyase adding ITP phosphoenolpyruvate forming, irreversible, encoded by IEW_RS14995 or IEW_RS18230 or WP_002014494.1.
- Citrate + CoA + H+ <=> Acetyl-CoA + H2O + Oxaloacetate in the cytosol. Oxaloacetate synthase, reversible (EC 2.3.3.1, 2.3.3.3, 4.1.3.7), encoded by 1053198.3.4477.peg. MetaNetX MNXR1298.
- ATP + Oxaloacetate => ADP + CO2 + Phosphoenolpyruvate in the cytosol. phosphoenolpyruvate carboxykinase (EC 4.1.1.49), encoded by IEW_RS22605.
- L-malate + Ubiquinone-8 => Oxaloacetate + Ubiquinol-8 in the cytosol. Malate dehydrogenase (ubiquinone 8 as acceptor) (EC 1.1.5.4), encoded by 1053198.3.2783_40.peg. MetaNetX MNXR69427.
- L-malate + Menaquinone 8 => Menaquinol 8 + Oxaloacetate in the cytosol. Malate dehydrogenase (menaquinone 8 as acceptor) (EC 1.1.5.4), encoded by 1053198.3.2783_40.peg. MetaNetX MNXR26688.
- L-malate + NAD+ => CO2 + NADH + Pyruvate in the cytosol. malic enzyme (NAD) (EC 1.1.1.38), encoded by WP_002126727.1 or IEW_RS27290 or IEW_RS08060 or WP_002130331.1. MetaNetX MNXR3470.
- Menaquinone 8 + Succinate => Fumarate + Menaquinol 8 in the cytosol. succinate dehydrogenase (irreversible) (menaquinone8), encoded by 1053198.3.4396_28.peg or 1053198.3.4397_27.peg or 1053198.3.4398_32.peg.
- ATP + CoA + Succinate <=> ADP + phosphate + Succinyl-CoA in the cytosol. succinyl-CoA synthetase (ADP-forming) (EC 6.2.1.5), encoded by 1053198.3.3720_20.peg or 1053198.3.3721_21.peg. MetaNetX MNXR4958.
- dihydrolipoamide + Succinyl-CoA => S-Succinyldihydrolipoamide + CoA in the cytosol. succinyl-CoA:enzyme N6-(dihydrolipoyl)lysine S-succinyltransferase, irreversible, encoded by 1053198.3.1094_12.peg or 1053198.3.1095_11.peg.
- Citrate => Acetate + Oxaloacetate in the cytosol. Citrate Lyase (EC 4.1.3.6), no gene assigned. Rhea 10763; KEGG R00362; MetaNetX MNXR96731.
- FADH2 + Ubiquinone-8 <=> FAD + Ubiquinol-8 in the cytosol. succinate dehyrdogenase (EC 1.3.99.1), encoded by (IEW_RS21350 and (WP_002034228.1 or IEW_RS21355)) or (WP_002015286.1 or IEW_RS21360). MetaNetX MNXR84240.